Pentose phosphate pathway in Filifactor alocis ATCC 35896
Subsystem of 546269.21 (emmamglass/ProbioticsAndWomensHealth), a genome-scale metabolic model of Filifactor alocis ATCC 35896. It holds 10 reactions and 10 genes.
The model file names no subsystems; reactions are grouped by the subsystem or pathway that their identifiers have in BiGG, VMH, KEGG or MetaCyc, so a group may be only a fragment of its pathway.
Identifiers like faa:HMPREF0389_01009 are KEGG genes, often of other species, which seem to stand in for this genome's matching genes.

1. 2-Deoxy-D-Ribose-5-Phosphate Acetaldehyde-Lyase (D-Glyceraldehyde-3-Phosphate-Forming) (rxn00784_c), EC 4.1.2.4
   deoxyribose-5-phosphate <-> Acetaldehyde + Glyceraldehyde3-phosphate  (cytosol)
   Genes: faa:HMPREF0389_01009

2. Transketolase (rxn34273_c), EC 2.2.1.1
   D-Xylulose5-phosphate + alpha-D-Ribose 5-phosphate <-> Sedoheptulose7-phosphate + Glyceraldehyde3-phosphate  (cytosol)
   Genes: faa:HMPREF0389_01124 or faa:HMPREF0389_01123

3. D-Fructose 6-phosphate:D-glyceraldehyde-3-phosphate glycolaldehyde transferase (rxn27536_c), EC 2.2.1.1
   D-Xylulose5-phosphate + D-Erythrose4-phosphate <-> Glyceraldehyde3-phosphate + 6-O-phosphonato-beta-D-fructofuranose  (cytosol)
   Genes: faa:HMPREF0389_01124 or faa:HMPREF0389_01123

4. TRANSALDOL-RXN (rxn29919_c), EC 2.2.1.2
   Glyceraldehyde3-phosphate + Sedoheptulose7-phosphate <-> D-Erythrose4-phosphate + 6-O-phosphonato-beta-D-fructofuranose  (cytosol)

5. Ribokinase (rxn33469_c), EC 2.7.1.15
   D-Ribose + ATP <-> ADP + H+ + ribose-5-phosphate  (cytosol)
   Genes: faa:HMPREF0389_00291 or mbj:KQ51_01759

6. 5-phosphoribose isomerase (rxn38284_c), EC 5.3.1.6
   ribose-5-phosphate <-> D-Ribulose5-phosphate  (cytosol)
   Genes: faa:HMPREF0389_00434

7. Erythrose-4-Phosphate Epimerase (rxn28146_c), EC 5.1.3.1
   D-Ribulose5-phosphate <-> D-Xylulose5-phosphate  (cytosol)
   Genes: faa:HMPREF0389_00439

8. 5-phosphoribose pyrophosphorylase (rxn38273_c), EC 2.7.6.1
   ATP + ribose-5-phosphate <-> AMP + H+ + PRPP  (cytosol)
   Genes: faa:HMPREF0389_00576

9. Deoxyribokinase (rxn01987_c), EC 2.7.1.15
   ADP + H+ + deoxyribose-5-phosphate <-> Thyminose + ATP  (cytosol)
   Genes: faa:HMPREF0389_00291 or mbj:KQ51_01759

10. Phosphoglucomutase (rxn34262_c), EC 5.4.2.2, 5.4.2.7
   Ribose 1-phosphate <-> alpha-D-Ribose 5-phosphate  (cytosol)
   Genes: sll:SLITO_v1c08020 or faa:HMPREF0389_00891

Genes: faa:HMPREF0389_01009, faa:HMPREF0389_00434, faa:HMPREF0389_00576, faa:HMPREF0389_00291, mbj:KQ51_01759, faa:HMPREF0389_01124, faa:HMPREF0389_01123, faa:HMPREF0389_00439, sll:SLITO_v1c08020, faa:HMPREF0389_00891